One subsystem of AGORA2 Streptococcus agalactiae FSL S3 001, a genome-scale metabolic model of Streptococcus agalactiae FSL S3 001, version 2.01: 9 reactions and 12 genes.

reaction | equation | compartment | EC | gene rule | PMID
D-Glyceraldehyde 3-phosphate phosphatase | L-arginine + Glyceraldehyde 3-phosphate <=> proton + L-N2-(2-Carboxyethyl)arginine + hydrogenphosphate | cytosol | - | SAG0047_RS119760 or SAG0047_RS119650 or WP_001226242.1 or murA | -
Carboxylic Acid Dissociation | Carbon dioxide + Water <=> proton + Bicarbonate | cytosol | 4.2.1.1 | SAG0047_RS112080 or (WP_000214742.1 or QOR44_RS02155) | -
S-Adenosyl-L-Methionine:tRNA Guanine N7-Methyltransferase; | tRNA-Containing-N7-Methylguanine + S-Adenosyl-L-homocysteine + proton <=> tRNA-Guanine + S-Adenosyl-L-methionine | cytosol | 2.1.1.33 | WP_000176353.1 | -
alcohol:NAD+ oxidoreductase | 2-Hydroxymethylnaphthalene + Nicotinamide adenine dinucleotide <=> 2-Naphthaldehyde + proton + Nicotinamide adenine dinucleotide - reduced | cytosol | - | QOR44_RS07990 or SAG0047_RS118200 or SAG0047_RS118205 | -
alcohol:NAD+ oxidoreductase | 1-Hydroxymethylnaphthalene + Nicotinamide adenine dinucleotide <=> 1-Naphthaldehyde + proton + Nicotinamide adenine dinucleotide - reduced | cytosol | - | QOR44_RS07990 or SAG0047_RS118200 or SAG0047_RS118205 | -
primary_alcohol:NAD+ oxidoreductase | Primary alcohol + Nicotinamide adenine dinucleotide <=> Aldehyde + proton + Nicotinamide adenine dinucleotide - reduced | cytosol | - | QOR44_RS07990 or SAG0047_RS118200 or SAG0047_RS118205 | -
Secondary_alcohol:NAD+ oxidoreductase | Secondary alcohol + Nicotinamide adenine dinucleotide <=> proton + Ketone + Nicotinamide adenine dinucleotide - reduced | cytosol | - | QOR44_RS07990 or SAG0047_RS118200 or SAG0047_RS118205 | -
CTP:D-Tagatose 6-Phosphate 1-Phosphotransferase | D-tagatofuranose 6-phosphate(2-) + CTP <=> D-tagatofuranose 1,6-bisphosphate(4-) + CDP + proton | cytosol | - | SAG0047_RS114500 | -
ITP:D-Tagatose 6-Phosphate 1-Phosphotransferase | D-tagatofuranose 6-phosphate(2-) + ITP(3-) <=> D-tagatofuranose 1,6-bisphosphate(4-) + proton + IDP(3-) | cytosol | - | SAG0047_RS114500 | -

Genes: SAG0047_RS119760, SAG0047_RS119650, WP_001226242.1, murA, SAG0047_RS112080, WP_000214742.1, QOR44_RS02155, WP_000176353.1, QOR44_RS07990, SAG0047_RS118200, SAG0047_RS118205, SAG0047_RS114500

Subsystem: Miscellaneous